L-histidine degradation VI in an organism or community that the file does not name
Subsystem of filtered-Reactions.tbl (DriesClose/Validation-PaRMMoSaHN), a genome-scale metabolic model of an organism or community that the file does not name. It holds 3 reactions and 10 genes.

reaction | equation | compartment | EC | gene rule | PMID
rxn00867_c0: L-histidine ammonia-lyase (urocanate-forming) | L-Histidine => NH3 + Urocanate | cytosol | 4.3.1.3 | NOEMGP_00750 or NOEMGP_14320 or NOEMGP_14570 or NOEMGP_14590 or NOEMGP_16815 | -
rxn02085_c0: 4,5-Dihydro-4-oxo-5-imidazolepropanoate hydro-lyase | H2O + Urocanate => H+ + 4-Imidazolone-5-propanoate | cytosol | 4.2.1.49 | NOEMGP_09955 or NOEMGP_14360 or NOEMGP_16805 | -
rxn01642_c0: 4-imidazolone-5-propanoate amidohydrolase | H+ + H2O + 4-Imidazolone-5-propanoate => N-Formimino-L-glutamate | cytosol | 3.5.2.7 | NOEMGP_14355 or NOEMGP_16800 | -